One subsystem of initial_model (xw685813-arch/ecixeh674), a genome-scale metabolic model of an organism or community that the file does not name: 10 reactions and 5 genes.
The model file names no subsystems; reactions are grouped by the subsystem or pathway that their identifiers have in BiGG, VMH, KEGG or MetaCyc, so a group may be only a fragment of its pathway.

reaction | equation | compartment | EC | gene rule | PMID
D-ribulose 5-phosphate formate-lyase (L-3,4-dihydroxybutan-2-one 4-phosphate-forming) | D-Ribulose5-phosphate -> Formate + H+ + 3-4-dihydroxy-2-butanone4-phosphate | cytosol | 4.1.99.12 | Y3.CDS.752 | -
5-amino-6-(D-ribitylamino)uracil butanedionetransferase | 4--1-D-Ribitylamino-5-aminouracil + 3-4-dihydroxy-2-butanone4-phosphate -> 2 H2O + Phosphate + H+ + 6-7-Dimethyl-8--1-D-ribityllumazine | cytosol | 2.5.1.78 | Y3.CDS.751 | -
6,7-Dimethyl-8-(1-D-ribityl)lumazine:6,7-dimethyl-8-(1-D-ribityl)lumazine 2,3-butanediyltransferase | H+ + 2 6-7-Dimethyl-8--1-D-ribityllumazine -> Riboflavin + 4--1-D-Ribitylamino-5-aminouracil | cytosol | 2.5.1.9 | Y3.CDS.753 | -
ATP:riboflavin 5'-phosphotransferase | ATP + Riboflavin <-> ADP + FMN + H+ | cytosol | 2.7.1.26 | Y3.CDS.3313 | -
ATP:FMN adenylyltransferase | ATP + FMN -> PPi + FAD | cytosol | 2.7.7.2 | Y3.CDS.3313 | -
GTP 7,8-8,9-dihydrolase (diphosphate-forming) | 3 H2O + GTP -> PPi + Formate + 3 H+ + 2,5-Diamino-6-(5'-phosphoribosylamino)-4-pyrimidineone | cytosol | 3.5.4.25 | Y3.CDS.752 | -
2,5-Diamino-6-hydroxy-4-(5-phosphoribosylamino)-pyrimidine 2-aminohydrolase | H2O + H+ + 2,5-Diamino-6-(5'-phosphoribosylamino)-4-pyrimidineone -> NH3 + 5-Amino-6--5-phosphoribosylaminouracil | cytosol | 3.5.4.26 | Y3.CDS.754 | -
5-amino-6-(5-phosphoribitylamino)uracil:NADP+ 1'-oxidoreductase | NADP + 5-Amino-6--5-phosphoribitylaminouracil <-> NADPH + H+ + 5-Amino-6--5-phosphoribosylaminouracil | cytosol | 1.1.1.193 | Y3.CDS.754 | -
2,5-diamino-6-ribitylamino-4(3H)-pyrimidinone 5'-phosphate deaminase | H2O + H+ + 2,5-diamino-6-ribitylamino-4(3H)-pyrimidinone 5'-phosphate -> NH3 + 5-Amino-6--5-phosphoribitylaminouracil | cytosol | 3.5.4.- | Y3.CDS.754 | -
pyrimidine phosphatase | H2O + 5-Amino-6--5-phosphoribitylaminouracil -> Phosphate + H+ + 4--1-D-Ribitylamino-5-aminouracil | cytosol | 3.1.3.-, 3.1.3.104 | - | -

Subsystem: Riboflavin metabolism